Membrane Lipid Metabolism in Clostridium viride DSM 6836
Subsystem of EMBL GEMs Clostridium viride DSM 6836, a genome-scale metabolic model of Clostridium viride DSM 6836. It holds 51 reactions and 19 genes.
The model file names no subsystems; reactions are grouped by the subsystem or pathway that their identifiers have in BiGG, VMH, KEGG or MetaCyc, so a group may be only a fragment of its pathway.

1. Acyl-CoA dehydrogenase (butanoyl-CoA) (ACOAD1f), EC 1.3.99.3
   Butanoyl-CoA + FAD ⇌ Crotonoyl-CoA + FADH2  (cytosol)
   Genes: WP_027096387.1 or WP_035139607.1

2. 3-hydroxyacyl-CoA dehydratase (3-hydroxybutanoyl-CoA) (ECOAH1), EC 4.2.1.55
   (S)-3-Hydroxybutanoyl-CoA ⇌ Crotonoyl-CoA + H2O  (cytosol)
   Genes: WP_027095452.1 or WP_027095639.1 or WP_027095917.1

3. Acyl-CoA dehydrogenase (hexanoyl-CoA) (ACOAD2f), EC 1.3.99.3
   FAD + Hexanoyl-CoA (n-C6:0CoA) ⇌ FADH2 + Trans-Hex-2-enoyl-CoA  (cytosol)
   Genes: WP_027096387.1 or WP_035139607.1

4. 3-hydroxyacyl-CoA dehydratase (3-hydroxyhexanoyl-CoA) (ECOAH2), EC 4.2.1.74
   (S)-3-Hydroxyhexanoyl-CoA ⇌ H2O + Trans-Hex-2-enoyl-CoA  (cytosol)
   Genes: WP_027095452.1 or WP_027095639.1 or WP_051546254.1

5. Acyl-CoA dehydrogenase (octanoyl-CoA) (ACOAD3f), EC 1.3.99.3
   FAD + Octanoyl-CoA (n-C8:0CoA) ⇌ FADH2 + Trans-Oct-2-enoyl-CoA  (cytosol)
   Genes: WP_027096387.1

6. 3-hydroxyacyl-CoA dehydratase (3-hydroxyoctanoyl-CoA) (ECOAH3), EC 4.2.1.74
   (S)-3-Hydroxyoctanoyl-CoA ⇌ H2O + Trans-Oct-2-enoyl-CoA  (cytosol)
   Genes: WP_027095452.1 or WP_027095639.1 or WP_051546254.1

7. Acyl-CoA dehydrogenase (dodecanoyl-CoA) (ACOAD5f), EC 1.3.99.3
   Dodecanoyl-CoA (n-C12:0CoA) + FAD → Trans-Dodec-2-enoyl-CoA + FADH2  (cytosol)
   Genes: WP_027096387.1

8. 3-hydroxyacyl-CoA dehydratase (3-hydroxydodecanoyl-CoA) (ECOAH5), EC 4.2.1.74
   (S)-3-Hydroxydodecanoyl-CoA ⇌ Trans-Dodec-2-enoyl-CoA + H2O  (cytosol)
   Genes: WP_027095452.1 or WP_027095639.1

9. Acyl-CoA dehydrogenase (tetradecanoyl-CoA) (ACOAD6f), EC 1.3.99.3
   FAD + Tetradecanoyl-CoA (n-C14:0CoA) ⇌ FADH2 + Trans-Tetradec-2-enoyl-CoA  (cytosol)
   Genes: WP_027096387.1

10. 3-cis-2-trans-enoyl-CoA isomerase (CTECOAI6), EC 5.3.3.8
   Tetradecenoyl-CoA (n-C14:1CoA) ⇌ Trans-Tetradec-2-enoyl-CoA  (cytosol)
   Genes: WP_027095452.1 or WP_027095639.1 or WP_084290477.1

11. 3-hydroxyacyl-CoA dehydratase (3-hydroxytetradecanoyl-CoA) (ECOAH6), EC 4.2.1.74
   (S)-3-Hydroxytetradecanoyl-CoA ⇌ H2O + Trans-Tetradec-2-enoyl-CoA  (cytosol)
   Genes: WP_027095452.1 or WP_027095639.1 or WP_051546254.1

12. Acyl-CoA dehydrogenase (octadecanoyl-CoA) (ACOAD8f)
   FAD + Stearoyl-CoA (n-C18:0CoA) ⇌ FADH2 + Trans-Octadec-2-enoyl-CoA  (cytosol)
   Genes: WP_027096387.1

13. 3-cis-2-trans-enoyl-CoA isomerase (CTECOAI8), EC 5.3.3.8
   Octadecenoyl-CoA (n-C18:1CoA) ⇌ Trans-Octadec-2-enoyl-CoA  (cytosol)
   Genes: WP_027095452.1 or WP_027095639.1 or WP_084290477.1

14. 3-hydroxyacyl-CoA dehydratase (3-hydroxyoctadecanoyl-CoA) (ECOAH8), EC 4.2.1.134
   (S)-3-Hydroxyoctadecanoyl-CoA ⇌ H2O + Trans-Octadec-2-enoyl-CoA  (cytosol)
   Genes: WP_027095452.1 or WP_027095639.1

15. 3-cis-2-trans-enoyl-CoA isomerase (CTECOAI7), EC 5.3.3.8
   Hexadecenoyl-CoA (n-C16:1CoA) ⇌ Trans-Hexadec-2-enoyl-CoA  (cytosol)
   Genes: WP_027095452.1 or WP_027095639.1 or WP_084290477.1

16. Acyl-CoA dehydrogenase (hexadecanoyl-CoA) (ACOAD7f), EC 1.3.99.3
   FAD + Palmitoyl-CoA (n-C16:0CoA) ⇌ FADH2 + Trans-Hexadec-2-enoyl-CoA  (cytosol)
   Genes: WP_027096387.1

17. 3-hydroxyacyl-CoA dehydratase (3-hydroxyhexadecanoyl-CoA) (ECOAH7), EC 4.2.1.74
   (S)-3-Hydroxyhexadecanoyl-CoA ⇌ H2O + Trans-Hexadec-2-enoyl-CoA  (cytosol)
   Genes: WP_027095452.1 or WP_027095639.1 or WP_051546254.1

18. Acetyl-CoA C-acetyltransferase (ACACT1r), EC 2.3.1.9
   2 Acetyl-CoA ⇌ Acetoacetyl-CoA + CoA  (cytosol)
   Genes: WP_027095427.1 or WP_027095493.1 or WP_027096392.1

19. 3-hydroxyacyl-CoA dehydrogenase (acetoacetyl-CoA) (HACD1), EC 1.1.1.35
   Acetoacetyl-CoA + H+ + NADH ⇌ (S)-3-Hydroxybutanoyl-CoA + NAD+  (cytosol)
   Genes: WP_027095451.1

20. 3-hydroxyacyl-CoA dehydrogenase (acetoacetyl-CoA) (HACD1i), EC 1.1.1.35
   (S)-3-Hydroxybutanoyl-CoA + NAD+ → Acetoacetyl-CoA + H+ + NADH  (cytosol)
   Genes: WP_084290477.1

21. Acetyl-CoA C-acyltransferase (butanoyl-CoA) (r) (ACACT2r), EC 2.3.1.9
   Acetyl-CoA + Butanoyl-CoA ⇌ 3-Oxohexanoyl-CoA + CoA  (cytosol)
   Genes: WP_027095493.1

22. 3-hydroxyacyl-CoA dehydrogenase (3-oxohexanoyl-CoA) (HACD2), EC 1.1.1.35
   3-Oxohexanoyl-CoA + H+ + NADH ⇌ (S)-3-Hydroxyhexanoyl-CoA + NAD+  (cytosol)
   Genes: WP_027095451.1

23. 3-hydroxyacyl-CoA dehydrogenase (3-oxohexanoyl-CoA) (HACD2i), EC 1.1.1.35
   (S)-3-Hydroxyhexanoyl-CoA + NAD+ → 3-Oxohexanoyl-CoA + H+ + NADH  (cytosol)
   Genes: WP_084290477.1

24. Acetyl-CoA C-acyltransferase (hexanoyl-CoA) (r) (ACACT3r), EC 2.3.1.9
   Acetyl-CoA + Hexanoyl-CoA (n-C6:0CoA) ⇌ 3-Oxooctanoyl-CoA + CoA  (cytosol)
   Genes: WP_027095493.1

25. 3-hydroxyacyl-CoA dehydrogenase (3-oxooctanoyl-CoA) (HACD3), EC 1.1.1.35
   3-Oxooctanoyl-CoA + H+ + NADH ⇌ (S)-3-Hydroxyoctanoyl-CoA + NAD+  (cytosol)
   Genes: WP_027095451.1

26. 3-hydroxyacyl-CoA dehydrogenase (3-oxooctanoyl-CoA) (HACD3i), EC 1.1.1.35
   (S)-3-Hydroxyoctanoyl-CoA + NAD+ → 3-Oxooctanoyl-CoA + H+ + NADH  (cytosol)
   Genes: WP_084290477.1

27. Acetyl-CoA C-acyltransferase (octanoyl-CoA) (r) (ACACT4r), EC 2.3.1.9
   Acetyl-CoA + Octanoyl-CoA (n-C8:0CoA) ⇌ 3-Oxodecanoyl-CoA + CoA  (cytosol)
   Genes: WP_027095493.1

28. 3-hydroxyacyl-CoA dehydrogenase (3-oxodecanoyl-CoA) (HACD4), EC 1.1.1.35
   3-Oxodecanoyl-CoA + H+ + NADH ⇌ (S)-3-Hydroxydecanoyl-CoA + NAD+  (cytosol)
   Genes: WP_027095451.1

29. 3-hydroxyacyl-CoA dehydratase (3-hydroxydecanoyl-CoA) (ECOAH4), EC 4.2.1.74
   (S)-3-Hydroxydecanoyl-CoA ⇌ Trans-Dec-2-enoyl-CoA + H2O  (cytosol)
   Genes: WP_027095452.1 or WP_027095639.1 or WP_051546254.1

30. Acyl-CoA dehydrogenase (decanoyl-CoA) (ACOAD4f), EC 1.3.99.3
   Decanoyl-CoA (n-C10:0CoA) + FAD ⇌ Trans-Dec-2-enoyl-CoA + FADH2  (cytosol)
   Genes: WP_027096387.1

31. 3-hydroxyacyl-CoA dehydrogenase (3-oxodecanoyl-CoA) (HACD4i), EC 1.1.1.35
   (S)-3-Hydroxydecanoyl-CoA + NAD+ → 3-Oxodecanoyl-CoA + H+ + NADH  (cytosol)
   Genes: WP_084290477.1

32. Acetyl-CoA C-acyltransferase (decanoyl-CoA) (r) (ACACT5r), EC 2.3.1.9
   3-Oxododecanoyl-CoA + CoA → Acetyl-CoA + Decanoyl-CoA (n-C10:0CoA)  (cytosol)
   Genes: WP_027095493.1

33. Acetyl-CoA C-acyltransferase (dodecanoyl-CoA) (r) (ACACT6r), EC 2.3.1.9
   Acetyl-CoA + Dodecanoyl-CoA (n-C12:0CoA) ⇌ 3-Oxotetradecanoyl-CoA + CoA  (cytosol)
   Genes: WP_027095493.1

34. 3-hydroxyacyl-CoA dehydrogenase (3-oxotetradecanoyl-CoA) (HACD6), EC 1.1.1.35
   3-Oxotetradecanoyl-CoA + H+ + NADH ⇌ (S)-3-Hydroxytetradecanoyl-CoA + NAD+  (cytosol)
   Genes: WP_027095451.1

35. 3-hydroxyacyl-CoA dehydrogenase (3-oxotetradecanoyl-CoA) (HACD6i), EC 1.1.1.35
   (S)-3-Hydroxytetradecanoyl-CoA + NAD+ → 3-Oxotetradecanoyl-CoA + H+ + NADH  (cytosol)
   Genes: WP_084290477.1

36. Acetyl-CoA C-acyltransferase (tetradecanoyl-CoA) (r) (ACACT7r), EC 2.3.1.9
   Acetyl-CoA + Tetradecanoyl-CoA (n-C14:0CoA) ⇌ 3-Oxohexadecanoyl-CoA + CoA  (cytosol)
   Genes: WP_027095493.1

37. 3-hydroxyacyl-CoA dehydrogenase (3-oxohexadecanoyl-CoA) (HACD7), EC 1.1.1.35
   3-Oxohexadecanoyl-CoA + H+ + NADH ⇌ (S)-3-Hydroxyhexadecanoyl-CoA + NAD+  (cytosol)
   Genes: WP_027095451.1

38. 3-hydroxyacyl-CoA dehydrogenase (3-oxohexadecanoyl-CoA) (HACD7i), EC 1.1.1.35
   (S)-3-Hydroxyhexadecanoyl-CoA + NAD+ → 3-Oxohexadecanoyl-CoA + H+ + NADH  (cytosol)
   Genes: WP_084290477.1

39. Acetyl-CoA acyltransferase (hexadecanoyl-CoA), (r) (ACACT8r)
   3-Oxooctadecanoyl-CoA + CoA ⇌ Acetyl-CoA + Palmitoyl-CoA (n-C16:0CoA)  (cytosol)
   Genes: WP_027095493.1

40. Acetyl-CoA carboxylase (ACCOAC), EC 6.4.1.2
   Acetyl-CoA + ATP + Bicarbonate → ADP + H+ + Malonyl-CoA + Phosphate  (cytosol)
   Genes: WP_027095529.1 and WP_027095530.1 and WP_027095532.1 and WP_035139319.1

41. Malonyl-CoA-ACP transacylase (MCOATA), EC 2.3.1.86
   Acyl carrier protein + Malonyl-CoA ⇌ CoA + Malonyl-[acyl-carrier protein]  (cytosol)
   Genes: WP_027094809.1 and WP_027095535.1

42. Beta-ketoacyl-ACP synthase (KAS14), EC 2.3.1.86
   Acetyl-ACP + H+ + Malonyl-[acyl-carrier protein] → Acyl carrier protein + Acetoacetyl-ACP + CO2  (cytosol)
   Genes: WP_027095533.1

43. Acetyl-CoA ACP transacylase (ACOATA), EC 2.3.1.86
   Acyl carrier protein + Acetyl-CoA ⇌ Acetyl-ACP + CoA  (cytosol)
   Genes: WP_027095533.1

44. Beta-ketoacyl-ACP synthase (2) (KAS15), EC 2.3.1.180
   Acetyl-CoA + H+ + Malonyl-[acyl-carrier protein] → Acetoacetyl-ACP + CO2 + CoA  (cytosol)
   Genes: WP_027095533.1

45. Malonyl-ACP decarboxylase (MACPD), EC 4.1.1.87
   H+ + Malonyl-[acyl-carrier protein] → Acetyl-ACP + CO2  (cytosol)
   Genes: WP_027095533.1

46. CDP-Diacylglycerol pyrophostatase (Ecoli) (CDAPPA_EC)
   H2O + 0.02 CDPdiacylglycerol (E coli) → CMP + 2 H+ + 0.02 Phosphatidate (E.coli)  (cytosol)

47. CDP-Diacylglycerol synthetase (Ecoli) (DASYN_EC)
   CTP + H+ + 0.02 Phosphatidate (E.coli) ⇌ Diphosphate + 0.02 CDPdiacylglycerol (E coli)  (cytosol)
   Genes: WP_035139594.1

48. 3-hydroxyacyl-CoA dehydrogenase (3-oxododecanoyl-CoA) (HACD5), EC 1.1.1.35
   3-Oxododecanoyl-CoA + H+ + NADH ⇌ (S)-3-Hydroxydodecanoyl-CoA + NAD+  (cytosol)
   Genes: WP_027095451.1

49. 3-hydroxyacyl-CoA dehydrogenase (3-oxododecanoyl-CoA) (HACD5i), EC 1.1.1.35
   (S)-3-Hydroxydodecanoyl-CoA + NAD+ → 3-Oxododecanoyl-CoA + H+ + NADH  (cytosol)
   Genes: WP_084290477.1

50. 3-hydroxyacyl-CoA dehydrogenase (3-oxooctadecanoyl-CoA), peroxisomal (HACD8), EC 1.1.1.35
   3-Oxooctadecanoyl-CoA + H+ + NADH ⇌ (S)-3-Hydroxyoctadecanoyl-CoA + NAD+  (cytosol)
   Genes: WP_027095451.1

51. 3-hydroxyacyl-CoA dehydrogenase (3-oxooctadecanoyl-CoA) (HACD8i), EC 1.1.1.35
   (S)-3-Hydroxyoctadecanoyl-CoA + NAD+ → 3-Oxooctadecanoyl-CoA + H+ + NADH  (cytosol)
   Genes: WP_084290477.1

Genes: WP_027095427.1, WP_027095493.1, WP_027096392.1, WP_027095529.1, WP_027095530.1, WP_027095532.1, WP_035139319.1, WP_027096387.1, WP_035139607.1, WP_027095533.1, WP_027095452.1, WP_027095639.1, WP_084290477.1, WP_035139594.1, WP_027095917.1, WP_051546254.1, WP_027095451.1, WP_027094809.1, WP_027095535.1